One subsystem of SRR22360824_bin.10 (ParkinsonLab/Chicken_microbiome), a genome-scale metabolic model of an organism or community that the file does not name: 4 reactions and 1 gene.

reaction | equation | compartment | EC | gene rule | PMID
1,2-Ethanediol:NAD+ oxidoreductase | NAD + 1,2-Ethanediol ⇌ H+ + NADH + Glycolaldehyde | cytosol | 1.1.1.77 | k141_84490_4782_3652 | -
Propane-1,2-diol:NAD+ oxidoreductase | NAD + 1,2-Propanediol ⇌ H+ + NADH + L-Lactaldehyde | cytosol | 1.1.1.77 | k141_84490_4782_3652 | -
(S)-Propane-1,2-diol:NAD+ oxidoreductase | NAD + (2S)-propane-1,2-diol ⇌ H+ + NADH + L-Lactaldehyde | cytosol | 1.1.1.77 | k141_84490_4782_3652 | -
(R)-Propane-1,2-diol:NAD+ oxidoreductase | NAD + (R)-1,2-Propanediol ⇌ H+ + NADH + D-Lactaldehyde | cytosol | 1.1.1.77 | k141_84490_4782_3652 | -

Subsystem: ethylene glycol degradation